Retinol metabolism in Cyclobacterium marinum (strain ATCC 25205 / DSM 745)
Subsystem of Path2Models BMID000000140489, a genome-scale metabolic model of Cyclobacterium marinum (strain ATCC 25205 / DSM 745). It holds 4 reactions and 9 genes.
The model assigns no subsystems; reactions are grouped by the KEGG pathway of their KEGG reaction, so a group may be only a fragment of its pathway. Arrows are two-way because the pipeline did not curate directions.

1. retinol:NAD+ oxidoreductase (MNXR4592_i), EC 1.1.1.1, 1.1.1.105
   H(+) + NADH(2-) + retinal <-> all-trans-retinol + NAD(+)  (intracellular)
   Genes: Cycma_4111

2. retinol: NADP+ oxidoreductase (MNXR4593_i), EC 1.1.1.-, 1.1.1.105, 1.1.1.300
   H(+) + retinal + NADPH <-> all-trans-retinol + NADP(+)  (intracellular)
   Genes: Cycma_4111

3. retinyl-palmitate palmitohydrolase (MNXR6164_i), EC 3.1.1.-, 3.1.1.1, 3.1.1.13, 3.1.1.21, 3.1.1.3, 3.1.1.64
   H2O + all-trans-retinyl palmitate <-> H(+) + palmitate + all-trans-retinol  (intracellular)
   Genes: MetaCyc_GHDK_99_MONOMER or MetaCyc_GHDK_383_MONOMER or MetaCyc_GHDK_1886_MONOMER or MetaCyc_GHDK_2925_MONOMER

4. Retinal:oxygen oxidoreductase (MNXR7226_i), EC 1.2.3.1, 1.2.3.11
   H2O + dioxygen + retinal <-> H(+) + hydrogen peroxide + retinoate  (intracellular)
   Genes: MetaCyc_GHDK_994_MONOMER or MetaCyc_GHDK_4418_MONOMER or MetaCyc_GHDK_4513_MONOMER or MetaCyc_GHDK_4515_MONOMER